Stanieria-Cyanosphaera (paromita98/RECONSTRUCTION-OF-GENOME-SCALE-METABOLIC-MODEL): bisabolene biosynthesis (engineered)
Organism: Stanieria cyanosphaera
4 reactions and 2 genes.

1. Isopentenyl-diphosphate delta3-delta2-isomerase (rxn00830_c0), EC 5.3.3.2
   Isopentenyldiphosphate <=> DMAPP  (cytosol)
   Genes: NC_019748_1_2074871_2075827

2. Dimethylallyl-diphosphate:isopentenyl-diphosphate (rxn01213_c0), EC 2.5.1.1
   Isopentenyldiphosphate + DMAPP <=> PPi + H+ + Geranyldiphosphate  (cytosol)
   Genes: NC_019748_1_3884174_3885055

3. Geranyl-diphosphate:isopentenyl-diphosphate geranyltrans-transferase (rxn01466_c0), EC 2.5.1.10
   Isopentenyldiphosphate + Geranyldiphosphate => PPi + H+ + Farnesyldiphosphate  (cytosol)

4. Isopentenyl phosphate isomerase (rxn13773_c0), EC 5.3.3.2
   Isopentenyl phosphate <=> DMAP  (cytosol)
   Genes: NC_019748_1_2074871_2075827

Genes: NC_019748_1_2074871_2075827, NC_019748_1_3884174_3885055